AGORA2 Escherichia coli KTE197, a genome-scale metabolic model of Escherichia coli KTE197: subsystems with one or two reactions

Polycyclic aromatic hydrocarbon degradation
- 1-Hydroxy-2-naphthoate + 2 proton + Nicotinamide adenine dinucleotide - reduced + O2 -> 1,2-Naphthalenediol + Carbon dioxide + Water + Nicotinamide adenine dinucleotide in the cytosol. Salicylate hydroxylase (EC 1.14.13.1), encoded by WP_000170151.1.
- proton + Nicotinamide adenine dinucleotide - reduced + O2 + Salicylic acid, o-Hydroxybenzoic acid -> Catechol + Carbon dioxide + Water + Nicotinamide adenine dinucleotide in the cytosol. salicylate,NADH:oxygen oxidoreductase (1-hydroxylating, decarboxylating) (EC 1.14.13.1), encoded by WP_000170151.1.

Zeatin biosynthesis
- ATP + Dimethylallyl diphosphate + proton <-> Isopentenyladenosine-5-triphosphate + Diphosphate in the cytosol. 2-Isopentenyl-diphosphate:ATP delta2-isopentenyltransferase, encoded by A155_RS02890 or WP_000764731.1.
- ADP + Dimethylallyl diphosphate + proton <-> Isopnetenyladenosine-5-diphosphate + Diphosphate in the cytosol. 2-Isopentenyl-diphosphate:ADP delta2-isopentenyltransferase, encoded by A155_RS02890 or WP_000764731.1.

Toluene degradation
- (Hydroxymethylphenyl)succinyl-CoA + Nicotinamide adenine dinucleotide <-> Benzoylsuccinyl-CoA + proton + Nicotinamide adenine dinucleotide - reduced in the cytosol. (3S)-3-Hydroxyacyl-CoA:NAD+ oxidoreductase, encoded by A155_RS21055 or A155_RS06830.
- 4-Methylmuconolactone <-> 3-Methylmuconolactone in the cytosol. 4-Carboxymethyl-4-methylbut-2-en-1,4-olide methylmutase, encoded by WP_001295318.1.

Carbon fixation pathways in prokaryotes
- 3-hydroxypropanoyl-CoA(4-) <-> Water + acryloyl-CoA(4-) in the cytosol. 3-Hydroxypropionyl-CoA hydro-lyase, encoded by (A155_RS06830 or A155_RS21055) or (A155_RS09375 or WP_001069467.1).

Glycine, serine and threonine metabolism
- 2-Aminobut-2-enoate + Water <-> 2-Oxobutanoate + Ammonium in the cytosol. 2-Aminobut-2-enoate aminohydrolase (spontaneous), encoded by A155_RS08995.

Ether lipid metabolism
- Acyl coenzyme A + 1-Alkenylglycerophosphocholine <-> Choline plasmalogen + Coenzyme A + proton in the cytosol. Acyl-CoA:1-O-alk-1-enyl-glycero-3-phosphocholine 2-O-acyltransferase, encoded by WP_001213802.1.

Atrazine degradation
- Biuret + Water <-> Allophanate + Ammonium in the cytosol. biuret amidohydrolase, encoded by A155_RS02395 or WP_000114984.1.
- Biuret + Water + proton <-> Carbon dioxide + Ammonium + Urea in the cytosol. Biuret amidohydrolase, encoded by WP_000114984.1 or A155_RS02395.

Transport, extracellular
- Benzamide [extracellular space] <-> Benzamide [periplasm]. Benzamide diffusion extracellular to periplasm, no gene assigned.

C5-branched dibasic acid metabolism
- (3S)-Citryl-CoA <-> Acetyl-CoA + proton + Oxaloacetate in the cytosol. (3S)-citryl-CoA oxaloacetate-lyase (acetyl-CoA-forming), encoded by A155_RS12830.

Oxidative phosphorylation
- 2 Ferrocytochrome C + Hydrogen peroxide + 2 proton -> 2 Ferricytochrome c + 2 Water in the cytosol. Cytochrome c peroxidase (EC 1.11.1.5), encoded by WP_000784827.1.
- Water + Diphosphate -> proton + 2 hydrogenphosphate in the cytosol. Inorganic Diphosphatase (EC 3.6.1.1), encoded by A155_RS19160 or WP_000055072.1.

Steroid metabolism
- 25(S)-trihydroxycoprostanoyl-CoA + Nicotinamide adenine dinucleotide <-> 3a,7a-Dihydroxy-5b-24-oxocholestanoyl-CoA + proton + Nicotinamide adenine dinucleotide - reduced in the cytosol. 3alpha,7alpha,24-trihydroxy-5beta-cholestanoyl-CoA oxidoreductase (NAD), encoded by A155_RS21055 or A155_RS06830.
- 11-deoxycorticosterone <-> 20-Hydroxy-3-oxopregn-4-en-21-al in the cytosol. 11-Deoxycorticosterone ketol-isomerase, encoded by A155_RS04790 or WP_000724153.1.

Biosynthesis of siderophore group nonribosomal peptides
- Water + Isochorismate -> 2,3-Dihydro-2,3-dihydroxybenzoate + Pyruvate in the cytosol. isochorismatase (EC 3.3.2.1), encoded by A155_RS15365 or WP_000891621.1.
- 2,3-Dihydro-2,3-dihydroxybenzoate + Nicotinamide adenine dinucleotide <-> 2,3-Dihydroxybenzoate + proton + Nicotinamide adenine dinucleotide - reduced in the cytosol. 2,3-dihydro-2,3-dihydroxybenzoate dehydrogenase (EC 1.3.1.28), encoded by A155_RS15360.

Polyketide sugar unit biosynthesis
- CDP-4-dehydro-3-6-dideoxy-D-glucose + Water + Nicotinamide adenine dinucleotide <-> CDP-4-dehydro-6-deoxy-D-glucose + proton + Nicotinamide adenine dinucleotide - reduced in the cytosol. CDP-4-dehydro-3,6-dideoxy-D-glucose:NAD+ 3-oxydoreductase, encoded by WP_001572599.1.
- CDP-4-dehydro-3-6-dideoxy-D-glucose + Water + Nicotinamide adenine dinucleotide phosphate <-> CDP-4-dehydro-6-deoxy-D-glucose + proton + Nicotinamide adenine dinucleotide phosphate - reduced in the cytosol. CDP-4-dehydro-3,6-dideoxy-D-glucose:NADP+ 3-oxydoreductase, encoded by WP_001572599.1.

Nicotine degradation
- 2,3-Dimethylmalate <-> Propionate + Pyruvate in the cytosol. 2,3-Dimethylmalate pyruvate-lyase, encoded by WP_000639996.1.

Diterpenoid biosynthesis
- 2-Oxoglutarate + Gibberellin A9 + O2 <-> Carbon dioxide + Gibberellin A4 + Succinate in the cytosol. (Gibberellin-9),2-oxoglutarate:oxygen oxidoreductase (3beta-hydroxylating), encoded by WP_000004027.1.
- 2-Oxoglutarate + Gibberellin 20 + O2 -> Carbon dioxide + Gibberellin 1 + Succinate in the cytosol. (Gibberellin-20),2-oxoglutarate:oxygen oxidoreductase (3beta-hydroxylating), encoded by WP_000004027.1.

Heparan sulfate degradation
- Water + Lactulose -> D-Fructose + D-Galactose in the cytosol. B-galactosidase (Lactulose), encoded by 1181743.3.1060_12.peg or 1181743.3.3828_12.peg.

tRNA Charging
- L-Glutamyl-tRNA(Glu) + proton + Nicotinamide adenine dinucleotide phosphate - reduced -> L-Glutamate 1-semialdehyde + Nicotinamide adenine dinucleotide phosphate + tRNA (Glu) in the cytosol. glutamyl-tRNA reductase (EC 1.2.1.70), encoded by WP_001299679.1 or A155_RS12380.
- ATP + L-glutamate + tRNA (Glu) -> AMP + L-Glutamyl-tRNA(Glu) + Diphosphate in the cytosol. Glutamyl-tRNA synthetase (EC 6.1.1.17), encoded by A155_RS06625.

Glycosphingolipid metabolism
- gibberellin A1(1-) + Water -> GA2 + D-Galactose in the cytosol. Beta-Galactosidase (EC 3.2.1.23), encoded by WP_000177906.1 or A155_RS16430.

Arachidonic acid metabolism
- 5(S)-HPETE(1-) + 2 Reduced glutathione -> 5(S)-HETE + Oxidized glutathione + Water in the cytosol. Glutathione Peroxidase (EC 1.11.1.9), encoded by A155_RS10055 or WP_001154168.1.

Bile acid synthesis
- 3a,7a-Dihydroxy-5b-24-oxocholestanoyl-CoA + Coenzyme A -> chenodeoxycholoyl coenzyme a + Propanoyl-CoA in the cytosol. Propanoyl Coenzyme A C-Acyltransferase cytosolic, encoded by WP_001335915.1 or A155_RS16440.
- Nicotinamide adenine dinucleotide + 5beta-cholestane-3alpha,7alpha,26-triol <-> proton + Nicotinamide adenine dinucleotide - reduced + 3alpha,7alpha-dihydroxy-5beta-cholestan-26-al in the cytosol. Alcohol Dehydrogenase Bile Acid Biosynthesis, encoded by A155_RS16515 or A155_RS18965 or WP_001058802.1 or A155_RS11105 or A155_RS12240 or A155_RS00910 or WP_000741518.1.

Taurine and hypotaurine metabolism
- L-cysteate(1-) + proton -> Carbon dioxide + Taurine in the cytosol. 3-Sulfoalanine Carboxy-Lyase (EC 4.1.1.15, 4.1.1.29), encoded by WP_000978651.1 or WP_001300904.1.
- L-arginine + Taurine <-> Ornithine + Taurocyamine in the cytosol. L-arginine:taurine amidinotransferase, encoded by A155_RS20565 or A155_RS18230 or A155_RS06360 or WP_000130189.1 or A155_RS14150.

Histone phosphorylation
- Protein serine <-> [Protein]-D-serine in the cytosol. [Protein]-L-serine epimerase, encoded by A155_RS20465 or WP_000201820.1.
- ATP + Protein histidine -> ADP + proton + Protein N-pros-phosphohistidine in the cytosol. ATP:protein-L-histidine N(pi)-phosphotransferase, encoded by A155_RS03190 or A155_RS07050 or WP_000095707.1.

Limonene and pinene degradation
- cis-2-Methyl-5-isopropylhexa-2,5-dienal + Water + Nicotinamide adenine dinucleotide <-> cis-2-Methyl-5-isopropylhexa-2,5-dienoic acid + 2 proton + Nicotinamide adenine dinucleotide - reduced in the cytosol. cis-2-Methyl-5-isopropylhexa-2,5-dienal dehydrogenase, encoded by WP_000799956.1 or A155_RS01670.
- Water + Nicotinamide adenine dinucleotide + trans-2-Methyl-5-isopropylhexa-2,5-dienal <-> 2 proton + Nicotinamide adenine dinucleotide - reduced + trans-2-Methyl-5-isopropylhexa-2,5-dienoic acid in the cytosol. trans-2-Methyl-5-isopropylhexa-2,5-dienal dehydrogenase, encoded by A155_RS01670 or WP_000799956.1.

D-Arginine and D-ornithine metabolism
- Ornithine <-> D-ornithinium(1+) in the cytosol. Ornithine racemase, encoded by A155_RS21055 or A155_RS06830.

Cyanoamino acid metabolism
- (Z)-Phenylacetaldehyde oxime <-> Benzyl cyanide + Water in the cytosol. (Z)-phenylacetaldehyde-oxime hydro-lyase, encoded by A155_RS12485 or A155_RS20050.

CoA catabolism
- Water + pantetheine -> cysteaminium + (R)-Pantothenate in the cytosol. (R)-Pantetheine Amidohydrolase (EC 3.5.1.92), encoded by A155_RS09900 or WP_000368506.1.
- N-[(R)-pantothenoyl]-L-cysteinate + ATP <-> N-((R)-4-Phosphopantothenoyl)-L-cysteine + ADP + proton in the cytosol. ATP:Pantothenate 4-Phosphotransferase (EC 2.7.1.33), encoded by A155_RS20440.

Lipoate metabolism
- ATP + Lipoate <-> lipoyl-AMP(1-) + Diphosphate in the cytosol. RE1944 (EC 2.3.1.65), encoded by A155_RS18345 or A155_RS18340.

Carbon fixation in photosynthetic organisms
- Water + Sedoheptulose 1,7-bisphosphate -> hydrogenphosphate + Sedoheptulose 7-phosphate in the cytosol. Sedoheptulose 1,7-bisphosphate 1-phosphohydrolase, encoded by A155_RS08480.

Isoquinoline alkaloid biosynthesis
- S-Adenosyl-L-methionine + Phospholipid olefinic fatty acid <-> S-Adenosyl-L-homocysteine + proton + Phospholipid methylene fatty acid in the cytosol. S-Adenosyl-L-methionine:unsaturated-phospholipid methyltransferase, encoded by A155_RS21110.

Selenoamino acid metabolism
- Water + Se-Adenosylselenohomocysteine -> Adenosine + Selenohomocysteine in the cytosol. Se-Adenosylselenohomocysteine Hydrolase (EC 3.3.1.1), encoded by WP_000891621.1.
- ATP + Water + Selenide -> AMP + hydrogenphosphate + Selenophosphate in the cytosol. Selenophosphate Synthase (EC 2.7.9.3), encoded by A155_RS09800 or WP_000371928.1.